One subsystem of AGORA2 Salmonella enterica subsp enterica serovar Typhimurium str D23580, a genome-scale metabolic model of Salmonella enterica subsp enterica serovar Typhimurium str D23580, version 2.01: 32 reactions and 51 genes.

1. 5-dehydro-D-gluconate reductase, EC 1.1.1.69
   5-Dehydro-D-gluconate + proton + Nicotinamide adenine dinucleotide phosphate - reduced <=> D-gluconate + Nicotinamide adenine dinucleotide phosphate  (cytosol)
   Genes: STMMW_RS23020 or WP_000998688.1

2. D-Glucono-1,5-lactone lactonohydrolase, EC 3.1.1.17
   Gluconolactone + Water <=> D-gluconate + proton  (cytosol)
   Genes: WP_000210995.1

3. Gluconate dehydratase, EC 4.2.1.39
   D-gluconate => 2-Dehydro-3-deoxy-D-gluconate + Water  (cytosol)
   Genes: STMMW_RS19080 or WP_001273723.1

4. gluconokinase, EC 2.7.1.12
   ATP + D-gluconate => 6-Phospho-D-gluconate + ADP + proton  (cytosol)
   Genes: (WP_000108342.1 or STMMW_RS18290 or STMMW_RS23030) or (STMMW_RS18290 or STMMW_RS23030 or WP_000108342.1)

5. 6-phosphogluconate dehydratase, EC 4.2.1.12
   6-Phospho-D-gluconate => 2-Dehydro-3-deoxy-D-gluconate 6-phosphate + Water  (cytosol)
   Genes: 568708.3.1968_2.peg

6. 2-dehydro-3-deoxy-phosphogluconate aldolase, EC 4.1.2.14
   2-Dehydro-3-deoxy-D-gluconate 6-phosphate => Glyceraldehyde 3-phosphate + Pyruvate  (cytosol)

7. Transaldolase, EC 2.2.1.2
   Glyceraldehyde 3-phosphate + Sedoheptulose 7-phosphate <=> D-Erythrose 4-phosphate + D-Fructose 6-phosphate  (cytosol)
   Genes: 568708.3.2635_41.peg or 568708.3.6_41.peg

8. Sedoheptulose 1,7-bisphosphate D-glyceraldehyde-3-phosphate-lyase, EC 4.1.2.13
   Sedoheptulose 1,7-bisphosphate <=> Dihydroxyacetone phosphate + D-Erythrose 4-phosphate  (cytosol)
   Genes: STMMW_RS15700 or STMMW_RS11195

9. Transketolase, EC 2.2.1.1
   D-Erythrose 4-phosphate + D-xylulose 5-phosphate(2-) <=> D-Fructose 6-phosphate + Glyceraldehyde 3-phosphate  (cytosol)
   Genes: 568708.3.2501_43.peg or 568708.3.2502_44.peg or 568708.3.2636_42.peg or 568708.3.3237_42.peg

10. D-xylulose-5-phosphate:thiamin diphosphate glycolaldehydetransferase
   proton + Thiamine diphosphate + D-xylulose 5-phosphate(2-) <=> alpha,beta-Dihydroxyethyl-ThDP + Glyceraldehyde 3-phosphate  (cytosol)
   Genes: WP_000006776.1

11. Transketolase, EC 2.2.1.1
   alpha-D-Ribose 5-phosphate + D-xylulose 5-phosphate(2-) <=> Glyceraldehyde 3-phosphate + Sedoheptulose 7-phosphate  (cytosol)
   Genes: 568708.3.2501_43.peg or 568708.3.2502_44.peg or 568708.3.2636_42.peg or 568708.3.3237_42.peg

12. ATPSedoheptulose 7-phosphate 1-phosphotransferase, EC 2.7.1.11
   ATP + Sedoheptulose 7-phosphate => ADP + proton + Sedoheptulose 1,7-bisphosphate  (cytosol)
   Genes: STMMW_RS20905

13. Phosphogluconate Dehydrogenase, EC 1.1.1.351, 1.1.1.44
   6-Phospho-D-gluconate + Nicotinamide adenine dinucleotide phosphate => Carbon dioxide + Nicotinamide adenine dinucleotide phosphate - reduced + D-ribulose 5-phosphate(2-)  (cytosol)
   Genes: 568708.3.2230_18.peg

14. Ribulose 5-Phosphate 3-Epimerase, EC 5.1.3.1
   D-ribulose 5-phosphate(2-) <=> D-xylulose 5-phosphate(2-)  (cytosol)
   Genes: (STMMW_RS18005 or WP_000600616.1 or WP_000816284.1 or STMMW_RS20990) or (WP_001519907.1 or STMMW_RS10960)

15. Ribose-5-Phosphate Isomerase, EC 5.3.1.6
   alpha-D-Ribose 5-phosphate <=> D-ribulose 5-phosphate(2-)  (cytosol)

16. Deoxyribokinase, EC 2.7.1.15
   ATP + 2-deoxy-D-ribose => 2-deoxy-D-ribose 5-phosphate(2-) + ADP + proton  (cytosol)
   Genes: WP_000350272.1 or WP_000844728.1 or STMMW_RS20030 or STMMW_RS19555 or WP_001520529.1

17. Deoxyribose-Phosphate Aldolase, EC 4.1.2.4
   2-deoxy-D-ribose 5-phosphate(2-) => Acetaldehyde + Glyceraldehyde 3-phosphate  (cytosol)

18. 2-Deoxy-D-Ribose 1-Phosphate 1, 5-Phosphomutase Ec:5.4.2.7
   2-Deoxy-D-ribose 1-phosphate <=> 2-deoxy-D-ribose 5-phosphate(2-)  (cytosol)
   Genes: (WP_000816454.1 or STMMW_RS23465) or STMMW_RS22275

19. glucose 6-phosphate dehydrogenase
   D-Glucose 6-phosphate + Nicotinamide adenine dinucleotide phosphate => 6-phospho-D-glucono-1,5-lactone + proton + Nicotinamide adenine dinucleotide phosphate - reduced  (cytosol)
   Genes: STMMW_RS09630 or (WP_000301711.1 or WP_000240837.1)

20. 6-Phosphogluconolactonase, EC 3.1.1.31
   6-phospho-D-glucono-1,5-lactone + Water => 6-Phospho-D-gluconate + proton  (cytosol)
   Genes: 568708.3.856_32.peg

21. Glucose dehydrogenase (ubiquinone-8 as acceptor), periplasmatic
   D-glucose [periplasm] + Water [periplasm] + Ubiquinone-8 [cytosol] => D-gluconate [periplasm] + proton [periplasm] + Ubiquinol-8 [cytosol]

22. beta-D-Glucose:quinone 1-oxoreductase (menaquinone)
   beta D-glucose + Menaquinone 8 <=> Gluconolactone + Menaquinol 8  (cytosol)
   Genes: 568708.3.180_17.peg or 568708.3.936_17.peg

23. beta-D-Glucose:quinone 1-oxoreductase (ubiquinone), irreversible
   beta D-glucose + Ubiquinone-8 => Gluconolactone + Ubiquinol-8  (cytosol)
   Genes: 568708.3.180_17.peg or 568708.3.936_17.peg

24. ATP:Sedoheptulose 1-Phosphotransferase, EC 2.7.1.3
   Sedoheptulose + ATP <=> Sedoheptulose 1-phosphate + ADP + proton  (cytosol)
   Genes: STMMW_RS21280

25. L-idonate 5-dehydrogenase, EC 1.1.1.264
   5-Dehydro-D-gluconate + proton + Nicotinamide adenine dinucleotide - reduced <=> L-Idonate + Nicotinamide adenine dinucleotide  (cytosol)
   Genes: (STMMW_RS23025 or WP_000453342.1) or (WP_000453342.1 or STMMW_RS23025)

26. L-indonate 5-dehydrogenase (NADP), EC 1.1.1.264
   5-Dehydro-D-gluconate + proton + Nicotinamide adenine dinucleotide phosphate - reduced => L-Idonate + Nicotinamide adenine dinucleotide phosphate  (cytosol)
   Genes: (STMMW_RS23025 or WP_000453342.1) or (WP_000453342.1 or STMMW_RS23025)

27. Phosphopentomutase, EC 5.4.2.-, 5.4.2.2, 5.4.2.7
   alpha-D-Ribose 1-phosphate <=> alpha-D-Ribose 5-phosphate  (cytosol)
   Genes: (WP_000816454.1 or STMMW_RS23465) or STMMW_RS22275

28. Phosphoribosylpyrophosphate Synthetase, EC 2.7.6.1
   ATP + alpha-D-Ribose 5-phosphate <=> AMP + proton + 5-Phospho-alpha-D-ribose 1-diphosphate  (cytosol)
   Genes: (WP_001518537.1 or STMMW_RS09140) or WP_000226838.1

29. Ribokinase, EC 2.7.1.15
   ATP + D-ribose => ADP + proton + alpha-D-Ribose 5-phosphate  (cytosol)
   Genes: WP_001520529.1 or STMMW_RS19555 or STMMW_RS20030 or WP_000350272.1 or WP_000844728.1

30. D-Ribulokinase, EC 2.7.1.47
   ATP + D-ribulose => ADP + proton + D-ribulose 5-phosphate(2-)  (cytosol)
   Genes: (WP_000951812.1 or STMMW_RS00520) or (STMMW_RS11225 or WP_001182156.1)

31. L-ribulokinase (L-ribulose), EC 2.7.1.16
   ATP + L-Ribulose => ADP + proton + L-Ribulose 5-phosphate  (cytosol)
   Genes: WP_000951812.1 or STMMW_RS00520

32. Xylulokinase, EC 2.7.1.17
   ATP + D-xylulose => ADP + proton + D-xylulose 5-phosphate(2-)  (cytosol)
   Genes: STMMW_RS18890

Genes: STMMW_RS23020, WP_000998688.1, WP_000350272.1, WP_000844728.1, STMMW_RS20030, STMMW_RS19555, WP_001520529.1, 568708.3.1968_2.peg, STMMW_RS15700, STMMW_RS11195, WP_000210995.1, STMMW_RS09630, WP_000301711.1, WP_000240837.1, STMMW_RS19080, WP_001273723.1, 568708.3.2230_18.peg, WP_000108342.1, STMMW_RS18290, STMMW_RS23030, 568708.3.180_17.peg, 568708.3.936_17.peg, STMMW_RS21280, STMMW_RS23025, WP_000453342.1, STMMW_RS20905, 568708.3.856_32.peg, WP_000816454.1, STMMW_RS23465, STMMW_RS22275, WP_001518537.1, STMMW_RS09140, WP_000226838.1, WP_000951812.1, STMMW_RS00520, STMMW_RS11225, WP_001182156.1, STMMW_RS18005, WP_000600616.1, WP_000816284.1, STMMW_RS20990, WP_001519907.1, STMMW_RS10960, 568708.3.2635_41.peg, 568708.3.6_41.peg, WP_000006776.1, 568708.3.2501_43.peg, 568708.3.2502_44.peg, 568708.3.2636_42.peg, 568708.3.3237_42.peg, STMMW_RS18890

Subsystem: Pentose phosphate pathway